gapseq_com (YunliEricHsieh/IMIC): Reactions with no subsystem (part 43 of 102)
Organism: an organism or community that the file does not name
28846 reactions and 7829 genes.

- H2O + MNXM8 + MNXM2149 -> 2 MNXM1 + MNXM10 + MNXM2414 in the cytosol_7. MNXR103375_c7, encoded by HLX49_RS14090 or HLX49_RS15510.
- MNXM1 + MNXM10 + MNXM6043 -> MNXM8 + MNXM6494 in the cytosol_7. MNXR110642_c7_r, encoded by HLX49_RS04835.
- MNXM8 + MNXM6494 -> MNXM1 + MNXM10 + MNXM6043 in the cytosol_7. MNXR110642_c7, encoded by HLX49_RS06010 or HLX49_RS06195 or HLX49_RS12535 or HLX49_RS12975 or HLX49_RS14125.
- MNXM1 + MNXM10 + MNXM4972 -> MNXM8 + MNXM4910 in the cytosol_7. MNXR110652_c7_r, encoded by HLX49_RS06020 or HLX49_RS10355.
- MNXM8 + MNXM4910 -> MNXM1 + MNXM10 + MNXM4972 in the cytosol_7. MNXR110652_c7, encoded by HLX49_RS02000.
- 2 MNXM1 + MNXM10 + MNXM1949 -> H2O + MNXM8 + MNXM434 in the cytosol_7. MNXR110697_c7_r, encoded by HLX49_RS16110.
- H2O + MNXM8 + MNXM434 -> 2 MNXM1 + MNXM10 + MNXM1949 in the cytosol_7. MNXR110697_c7, encoded by HLX49_RS06825.
- MNXM1 + MNXM10 + MNXM1107851 -> MNXM8 + MNXM3633 in the cytosol_7. MNXR110845_c7_r, encoded by HLX49_RS00685.
- MNXM8 + MNXM3633 -> MNXM1 + MNXM10 + MNXM1107851 in the cytosol_7. MNXR110845_c7, encoded by HLX49_RS08210.
- 2 MNXM1 + MNXM10 + MNXM1475 -> H2O + MNXM8 + MNXM2121 in the cytosol_7. MNXR110855_c7_r, encoded by HLX49_RS02375 or HLX49_RS11220.
- H2O + MNXM8 + MNXM2121 -> 2 MNXM1 + MNXM10 + MNXM1475 in the cytosol_7. MNXR110855_c7, encoded by HLX49_RS04835.
- MNXM1 + MNXM10 + MNXM733586 -> MNXM8 + MNXM733956 in the cytosol_7. MNXR153353_c7_r, encoded by HLX49_RS00115 or HLX49_RS01520 or HLX49_RS11040.
- MNXM8 + MNXM733956 -> MNXM1 + MNXM10 + MNXM733586 in the cytosol_7. MNXR153353_c7, encoded by HLX49_RS01740 or HLX49_RS01975 or HLX49_RS04590 or HLX49_RS05935 or HLX49_RS16955.
- MNXM1 + MNXM10 + MNXM1105946 -> MNXM8 + MNXM729189 in the cytosol_7. MNXR145167_c7_r, encoded by HLX49_RS16790.
- MNXM8 + MNXM729189 -> MNXM1 + MNXM10 + MNXM1105946 in the cytosol_7. MNXR145167_c7, encoded by HLX49_RS06470 and HLX49_RS08455 and HLX49_RS08460.
- MNXM1 + MNXM10 + MNXM733553 -> MNXM8 + MNXM740827 in the cytosol_7. MNXR147857_c7_r, encoded by HLX49_RS02905 or HLX49_RS04710.
- MNXM8 + MNXM740827 -> MNXM1 + MNXM10 + MNXM733553 in the cytosol_7. MNXR147857_c7, no gene assigned.
- MNXM1 + MNXM10 + MNXM741253 -> MNXM8 + MNXM731218 in the cytosol_7. MNXR144969_c7_r, encoded by (HLX49_RS11470 or HLX49_RS13680 or HLX49_RS16745) and HLX49_RS13675.
- MNXM8 + MNXM731218 -> MNXM1 + MNXM10 + MNXM741253 in the cytosol_7. MNXR144969_c7, encoded by HLX49_RS01375.
- 2 MNXM1 + MNXM10 + MNXM737 -> H2O + MNXM8 + MNXM2483 in the cytosol_7. MNXR111262_c7_r, encoded by HLX49_RS00580 or HLX49_RS03045 or HLX49_RS09485 or HLX49_RS10375.
- H2O + MNXM8 + MNXM2483 -> 2 MNXM1 + MNXM10 + MNXM737 in the cytosol_7. MNXR111262_c7, encoded by HLX49_RS00580 or HLX49_RS03045 or HLX49_RS09485 or HLX49_RS10375.
- MNXM1 + MNXM10 + MNXM731117 -> MNXM8 + MNXM1106940 in the cytosol_7. MNXR191302_c7_r, encoded by HLX49_RS03040 or HLX49_RS09490.
- MNXM1106940 -> H2O + MNXM731119 in the cytosol_7. MNXR191300_c7, encoded by HLX49_RS01505.
- H2O + MNXM731119 -> MNXM1106940 in the cytosol_7. MNXR191300_c7_r, encoded by HLX49_RS08410.
- MNXM8 + MNXM1106940 -> MNXM1 + MNXM10 + MNXM731117 in the cytosol_7. MNXR191302_c7, encoded by HLX49_RS00745.
- MNXM1 + MNXM10 + MNXM731112 -> MNXM8 + MNXM1106938 in the cytosol_7. MNXR191306_c7_r, encoded by HLX49_RS11755.
- MNXM1106938 -> H2O + MNXM731114 in the cytosol_7. MNXR191304_c7, encoded by HLX49_RS08410.
- H2O + MNXM731114 -> MNXM1106938 in the cytosol_7. MNXR191304_c7_r, encoded by HLX49_RS04505.
- MNXM8 + MNXM1106938 -> MNXM1 + MNXM10 + MNXM731112 in the cytosol_7. MNXR191306_c7, encoded by HLX49_RS03040 or HLX49_RS09490.
- MNXM1 + MNXM10 + MNXM731107 -> MNXM8 + MNXM1106936 in the cytosol_7. MNXR191310_c7_r, encoded by HLX49_RS11755.
- MNXM1106936 -> H2O + MNXM731109 in the cytosol_7. MNXR191308_c7, encoded by HLX49_RS04505.
- H2O + MNXM731109 -> MNXM1106936 in the cytosol_7. MNXR191308_c7_r, encoded by HLX49_RS11755.
- MNXM8 + MNXM1106936 -> MNXM1 + MNXM10 + MNXM731107 in the cytosol_7. MNXR191310_c7, encoded by HLX49_RS04505.
- MNXM1 + MNXM10 + MNXM91783 -> MNXM8 + MNXM1103305 in the cytosol_7. MNXR189195_c7_r, encoded by HLX49_RS04415 or HLX49_RS12715.
- MNXM8 + MNXM1103305 -> MNXM1 + MNXM10 + MNXM91783 in the cytosol_7. MNXR189195_c7, encoded by HLX49_RS04505.
- MNXM1 + MNXM10 + MNXM739237 -> MNXM8 + MNXM730604 in the cytosol_7. MNXR150118_c7_r, encoded by HLX49_RS14085.
- MNXM8 + MNXM730604 -> MNXM1 + MNXM10 + MNXM739237 in the cytosol_7. MNXR150118_c7, encoded by HLX49_RS04505.
- MNXM1 + MNXM10 + MNXM738151 -> MNXM8 + MNXM738112 in the cytosol_7. MNXR111673_c7_r, encoded by HLX49_RS07190 or HLX49_RS07620.
- MNXM8 + MNXM738112 -> MNXM1 + MNXM10 + MNXM738151 in the cytosol_7. MNXR111673_c7, encoded by HLX49_RS07780 or HLX49_RS16155.
- 2 MNXM1 + MNXM10 + MNXM1043 -> H2O + MNXM8 + MNXM7260 in the cytosol_7. MNXR95733_c7_r, encoded by HLX49_RS12685.
- H2O + MNXM8 + MNXM7260 -> 2 MNXM1 + MNXM10 + MNXM1043 in the cytosol_7. MNXR95733_c7, encoded by HLX49_RS02415.
- MNXM3 + MNXM727276 + MNXM1043 -> MNXM1 + MNXM11 + MNXM728294 + MNXM1092836 in the cytosol_7. MNXR190996_c7, encoded by HLX49_RS01000 or HLX49_RS02945 or HLX49_RS06010 or HLX49_RS05990 or HLX49_RS06195 or HLX49_RS12535 or HLX49_RS12975 or HLX49_RS14125 or HLX49_RS14525.
- H2O + MNXM1092836 -> MNXM1 + MNXM727276 + MNXM1043 in the cytosol_7. MNXR190980_c7, encoded by HLX49_RS08380 or HLX49_RS08375.
- MNXM1 + MNXM465 -> H2O + MNXM252 in the cytosol_7. MNXR97428_c7_r, encoded by HLX49_RS00920.
- MNXM8 + MNXM252 -> MNXM1 + MNXM10 + MNXM235 in the cytosol_7. MNXR97424_c7, encoded by HLX49_RS06035.
- 2 MNXM1 + MNXM10 + MNXM402 -> H2O + MNXM8 + MNXM11432 in the cytosol_7. MNXR95735_c7_r, encoded by HLX49_RS12685.
- H2O + MNXM8 + MNXM11432 -> 2 MNXM1 + MNXM10 + MNXM402 in the cytosol_7. MNXR95735_c7, encoded by HLX49_RS09060.
- 2 MNXM1 + MNXM10 + MNXM314 -> H2O + MNXM8 + MNXM13002 in the cytosol_7. MNXR95737_c7_r, encoded by HLX49_RS12685.
- H2O + MNXM8 + MNXM13002 -> 2 MNXM1 + MNXM10 + MNXM314 in the cytosol_7. MNXR95737_c7, encoded by HLX49_RS10270.
- 2 MNXM1 + MNXM10 + MNXM3382 -> H2O + MNXM8 + MNXM730613 in the cytosol_7. MNXR152954_c7_r, encoded by HLX49_RS05150.
- H2O + MNXM8 + MNXM730613 -> 2 MNXM1 + MNXM10 + MNXM3382 in the cytosol_7. MNXR152954_c7, encoded by HLX49_RS10270.
- 2 MNXM1 + MNXM10 + MNXM1653 -> H2O + MNXM8 + MNXM8718 in the cytosol_7. MNXR95758_c7_r, encoded by HLX49_RS05150.
- H2O + MNXM8 + MNXM8718 -> 2 MNXM1 + MNXM10 + MNXM1653 in the cytosol_7. MNXR95758_c7, encoded by HLX49_RS10270.
- 2 MNXM1 + MNXM10 + MNXM7416 -> H2O + MNXM8 + MNXM8711 in the cytosol_7. MNXR95759_c7_r, encoded by HLX49_RS05150.
- H2O + MNXM8 + MNXM8711 -> 2 MNXM1 + MNXM10 + MNXM7416 in the cytosol_7. MNXR95759_c7, encoded by HLX49_RS10270.
- 2 MNXM1 + MNXM10 + MNXM750 -> H2O + MNXM8 + MNXM2705 in the cytosol_7. MNXR95760_c7_r, encoded by HLX49_RS05150.
- H2O + MNXM8 + MNXM2705 -> 2 MNXM1 + MNXM10 + MNXM750 in the cytosol_7. MNXR95760_c7, encoded by HLX49_RS10270.
- 2 MNXM1 + MNXM10 + MNXM12480 -> H2O + MNXM8 + MNXM19927 in the cytosol_7. MNXR95761_c7_r, encoded by HLX49_RS05150.
- H2O + MNXM8 + MNXM19927 -> 2 MNXM1 + MNXM10 + MNXM12480 in the cytosol_7. MNXR95761_c7, no gene assigned.
- MNXM1 + MNXM10 + MNXM20 -> MNXM8 + MNXM733231 in the cytosol_7. MNXR152922_c7_r, encoded by HLX49_RS04595.
- MNXM8 + MNXM733231 -> MNXM1 + MNXM10 + MNXM20 in the cytosol_7. MNXR152922_c7, encoded by HLX49_RS13785.
- MNXM1 + MNXM10 + MNXM20 -> MNXM8 + MNXM1101251 in the cytosol_7. MNXR111769_c7_r, encoded by HLX49_RS06735.
- MNXM8 + MNXM1101251 -> MNXM1 + MNXM10 + MNXM20 in the cytosol_7. MNXR111769_c7, encoded by HLX49_RS04595.
- MNXM1 + MNXM10 + MNXM6955 -> H2O + MNXM8 + MNXM3196 in the cytosol_7. MNXR95106_c7_r, encoded by HLX49_RS07075.
- H2O + MNXM8 + MNXM3196 -> MNXM1 + MNXM10 + MNXM6955 in the cytosol_7. MNXR95106_c7, encoded by HLX49_RS12595.
- 2 MNXM1 + MNXM10 + MNXM5656 -> H2O + MNXM8 + MNXM2968 in the cytosol_7. MNXR111837_c7_r, encoded by HLX49_RS04115.
- H2O + MNXM8 + MNXM2968 -> 2 MNXM1 + MNXM10 + MNXM5656 in the cytosol_7. MNXR111837_c7, encoded by HLX49_RS07075.
- MNXM1 + MNXM10 + MNXM3835 -> MNXM8 + MNXM6074 in the cytosol_7. MNXR111858_c7_r, encoded by HLX49_RS16110.
- MNXM8 + MNXM6074 -> MNXM1 + MNXM10 + MNXM3835 in the cytosol_7. MNXR111858_c7, encoded by HLX49_RS00220 and HLX49_RS00215.
- 2 MNXM1 + MNXM10 + MNXM6085 -> H2O + MNXM8 + MNXM3835 in the cytosol_7. MNXR111859_c7_r, encoded by HLX49_RS16110.
- H2O + MNXM8 + MNXM3835 -> 2 MNXM1 + MNXM10 + MNXM6085 in the cytosol_7. MNXR111859_c7, encoded by HLX49_RS00510.
- MNXM1 + MNXM10 + MNXM6125 -> MNXM8 + MNXM6882 in the cytosol_7. MNXR111862_c7_r, encoded by HLX49_RS00115 or HLX49_RS00680 or HLX49_RS01520 or HLX49_RS01545 or HLX49_RS04480 or HLX49_RS05480 or HLX49_RS05915 or HLX49_RS06130 or HLX49_RS07165.
- MNXM8 + MNXM6882 -> MNXM1 + MNXM10 + MNXM6125 in the cytosol_7. MNXR111862_c7, encoded by HLX49_RS00815 or HLX49_RS06820 or HLX49_RS07370 or HLX49_RS07620 or HLX49_RS08420 or HLX49_RS10385 or HLX49_RS10390.
- 2 MNXM1 + MNXM10 + MNXM726250 -> H2O + MNXM8 + MNXM730481 in the cytosol_7. MNXR150234_c7_r, encoded by HLX49_RS10365.
- H2O + MNXM8 + MNXM730481 -> 2 MNXM1 + MNXM10 + MNXM726250 in the cytosol_7. MNXR150234_c7, encoded by HLX49_RS11040.
- MNXM1 + MNXM10 + MNXM1137687 -> H2O + MNXM8 + MNXM2779 in the cytosol_7. MNXR195380_c7_r, encoded by HLX49_RS06735.
- H2O + MNXM8 + MNXM2779 -> MNXM1 + MNXM10 + MNXM1137687 in the cytosol_7. MNXR195380_c7, encoded by HLX49_RS07975.
- 2 MNXM1 + MNXM10 + MNXM4661 -> H2O + MNXM8 + MNXM4040 in the cytosol_7. MNXR94915_c7_r, encoded by HLX49_RS06735.
- H2O + MNXM8 + MNXM4040 -> 2 MNXM1 + MNXM10 + MNXM4661 in the cytosol_7. MNXR94915_c7, encoded by HLX49_RS07780 or HLX49_RS16155.
- 2 MNXM1 + MNXM10 + MNXM3331 -> H2O + MNXM8 + MNXM4077 in the cytosol_7. MNXR95031_c7_r, encoded by HLX49_RS04190.
- H2O + MNXM8 + MNXM4077 -> 2 MNXM1 + MNXM10 + MNXM3331 in the cytosol_7. MNXR95031_c7, encoded by HLX49_RS07780 or HLX49_RS16155.
- 2 MNXM1 + MNXM10 + MNXM1104585 -> MNXM8 + MNXM10007 in the cytosol_7. MNXR124968_c7_r, encoded by HLX49_RS00440 or HLX49_RS09375.
- MNXM10007 -> H2O + MNXM1 + MNXM1104649 in the cytosol_7. MNXR125514_c7_r, encoded by HLX49_RS10380.
- H2O + MNXM1104649 -> MNXM1104693 in the cytosol_7. MNXR190958_c7_r, encoded by HLX49_RS00200.
- MNXM1104693 -> H2O + MNXM1104649 in the cytosol_7. MNXR190958_c7, encoded by HLX49_RS12120.
- MNXM1 + MNXM738702 + MNXM406 -> MNXM727276 + MNXM5 + MNXM858 in the cytosol_7. MNXR107366_c7_r, encoded by HLX49_RS14175 and HLX49_RS14170.
- MNXM727276 + MNXM5 + MNXM3506 -> MNXM738702 + MNXM3188 in the cytosol_7. MNXR110356_c7_r, encoded by HLX49_RS05505.
- MNXM738702 + MNXM3188 -> MNXM727276 + MNXM5 + MNXM3506 in the cytosol_7. MNXR110356_c7, encoded by HLX49_RS12220.
- MNXM5 + MNXM5389 -> MNXM1 + MNXM738702 + MNXM6837 in the cytosol_7. MNXR94943_c7_r, encoded by HLX49_RS13785.
- MNXM1 + MNXM1091982 -> H2O + MNXM511 in the cytosol_7. MNXR153595_c7_r, encoded by HLX49_RS04905 and HLX49_RS04910.
- MNXM738702 + MNXM511 -> MNXM5 + MNXM1102150 in the cytosol_7. MNXR188456_c7_r, encoded by HLX49_RS04090.
- MNXM5 + MNXM5390 -> MNXM1 + MNXM738702 + MNXM6838 in the cytosol_7. MNXR94945_c7_r, encoded by HLX49_RS00955 or HLX49_RS10760.
- MNXM1 + MNXM741173 + MNXM738702 + MNXM741240 -> H2O + MNXM5 + MNXM735171 in the cytosol_7. MNXR146360_c7_r, encoded by HLX49_RS00855 and HLX49_RS05975.
- MNXM5 + MNXM6556 -> MNXM1 + MNXM738702 + MNXM6839 in the cytosol_7. MNXR94947_c7_r, encoded by HLX49_RS00905 or HLX49_RS01585 or HLX49_RS14570.
- MNXM1 + MNXM738702 + MNXM611 -> MNXM5 + MNXM602 in the cytosol_7. MNXR104378_c7_r, encoded by HLX49_RS10900.
- MNXM5 + MNXM735183 -> MNXM1 + MNXM738702 + MNXM3491 in the cytosol_7. MNXR152668_c7_r, encoded by HLX49_RS01545.
- MNXM1 + MNXM738702 + MNXM987 -> MNXM727276 + MNXM5 + MNXM1107985 in the cytosol_7. MNXR107551_c7_r, encoded by HLX49_RS01000 or HLX49_RS00710 or HLX49_RS02945 or HLX49_RS06010 or HLX49_RS05990 or HLX49_RS06195 or HLX49_RS12535 or HLX49_RS12975 or HLX49_RS14125 or HLX49_RS14525.
- MNXM5 + MNXM6557 -> MNXM1 + MNXM738702 + MNXM6840 in the cytosol_7. MNXR94949_c7_r, encoded by HLX49_RS02090.
- MNXM1 + MNXM738702 + MNXM737266 -> H2O + MNXM5 + MNXM473 in the cytosol_7. MNXR152945_c7_r, encoded by HLX49_RS01000 or HLX49_RS02945 or HLX49_RS06010 or HLX49_RS05990 or HLX49_RS06195 or HLX49_RS12535 or HLX49_RS12975 or HLX49_RS14125 or HLX49_RS14525.
- MNXM5 + MNXM5679 -> MNXM1 + MNXM738702 + MNXM5959 in the cytosol_7. MNXR135778_c7_r, encoded by HLX49_RS00200.
- 2 MNXM1 + MNXM289 + MNXM738702 -> H2O + MNXM5 + MNXM457 in the cytosol_7. MNXR96238_c7_r, encoded by HLX49_RS11590.
- H2O + MNXM8 + MNXM457 -> 2 MNXM1 + MNXM10 + MNXM289 in the cytosol_7. MNXR96237_c7, encoded by HLX49_RS01000 or HLX49_RS00770 or HLX49_RS00710 or HLX49_RS02945 or HLX49_RS06010 or HLX49_RS05990 or HLX49_RS06195 or HLX49_RS12535 or HLX49_RS12975 or HLX49_RS14125 or HLX49_RS14525.
- MNXM1 + MNXM10 + MNXM16902 -> MNXM8 + MNXM1106903 in the cytosol_7. MNXR150456_c7_r, encoded by HLX49_RS10020.
- MNXM8 + MNXM1106903 -> MNXM1 + MNXM10 + MNXM16902 in the cytosol_7. MNXR150456_c7, encoded by HLX49_RS14005.
- MNXM1 + MNXM10 + MNXM5312 -> MNXM8 + MNXM729378 in the cytosol_7. MNXR109409_c7_r, encoded by HLX49_RS00955 or HLX49_RS10760.
- MNXM8 + MNXM729378 -> MNXM1 + MNXM10 + MNXM5312 in the cytosol_7. MNXR109409_c7, encoded by HLX49_RS10380.
- MNXM1 + MNXM10 + MNXM6216 -> MNXM8 + MNXM5676 in the cytosol_7. MNXR109410_c7_r, encoded by HLX49_RS00955 or HLX49_RS10760.
- MNXM8 + MNXM5676 -> MNXM1 + MNXM10 + MNXM6216 in the cytosol_7. MNXR109410_c7, encoded by HLX49_RS13110.
- MNXM1 + MNXM10 + MNXM730690 -> MNXM8 + MNXM740330 in the cytosol_7. MNXR173232_c7_r, encoded by HLX49_RS00955 or HLX49_RS10760.
- MNXM8 + MNXM740330 -> MNXM1 + MNXM10 + MNXM730690 in the cytosol_7. MNXR173232_c7, encoded by HLX49_RS10020.
- MNXM1 + MNXM10 + MNXM735718 -> MNXM8 + MNXM740330 in the cytosol_7. MNXR173233_c7_r, encoded by HLX49_RS06910.
- MNXM8 + MNXM740330 -> MNXM1 + MNXM10 + MNXM735718 in the cytosol_7. MNXR173233_c7, encoded by HLX49_RS00955 or HLX49_RS10760.
- MNXM1 + MNXM10 + MNXM732880 -> MNXM8 + MNXM1255 in the cytosol_7. MNXR95714_c7_r, encoded by HLX49_RS00200.
- MNXM8 + MNXM1255 -> MNXM1 + MNXM10 + MNXM732880 in the cytosol_7. MNXR95714_c7, no gene assigned.
- MNXM1 + MNXM10 + MNXM310 -> MNXM8 + MNXM732880 in the cytosol_7. MNXR152943_c7_r, encoded by HLX49_RS13670 or HLX49_RS16735.
- MNXM8 + MNXM732880 -> MNXM1 + MNXM10 + MNXM310 in the cytosol_7. MNXR152943_c7, encoded by HLX49_RS09310.
- MNXM1 + MNXM10 + MNXM1467 -> MNXM8 + MNXM664 in the cytosol_7. MNXR95419_c7_r, encoded by HLX49_RS03095.
- MNXM8 + MNXM664 -> MNXM1 + MNXM10 + MNXM1467 in the cytosol_7. MNXR95419_c7, encoded by HLX49_RS01645.
- MNXM1 + MNXM10 + MNXM1105058 -> MNXM8 + MNXM1105920 in the cytosol_7. MNXR192599_c7_r, encoded by HLX49_RS01000 or HLX49_RS00770 or HLX49_RS00710 or HLX49_RS02945 or HLX49_RS06010 or HLX49_RS05990 or HLX49_RS06195 or HLX49_RS12535 or HLX49_RS12975 or HLX49_RS14125 or HLX49_RS14525.
- MNXM8 + MNXM1105920 -> MNXM1 + MNXM10 + MNXM1105058 in the cytosol_7. MNXR192599_c7, encoded by HLX49_RS06120.
- MNXM1 + MNXM10 + MNXM741255 -> MNXM8 + MNXM731220 in the cytosol_7. MNXR173530_c7_r, no gene assigned.
- MNXM8 + MNXM731220 -> MNXM1 + MNXM10 + MNXM741255 in the cytosol_7. MNXR173530_c7, encoded by HLX49_RS10600.
- MNXM1 + MNXM10 + MNXM20 -> MNXM8 + MNXM733230 in the cytosol_7. MNXR114634_c7_r, encoded by HLX49_RS03375.
- MNXM8 + MNXM733230 -> MNXM1 + MNXM10 + MNXM20 in the cytosol_7. MNXR114634_c7, encoded by HLX49_RS10600.
- 2 MNXM1 + MNXM10 + MNXM3479 -> H2O + MNXM8 + MNXM2644 in the cytosol_7. MNXR109330_c7_r, no gene assigned.
- H2O + MNXM8 + MNXM2644 -> 2 MNXM1 + MNXM10 + MNXM3479 in the cytosol_7. MNXR109330_c7, no gene assigned.
- MNXM1 + MNXM10 + MNXM734585 -> MNXM8 + MNXM162429 in the cytosol_7. MNXR151007_c7_r, no gene assigned.
- MNXM8 + MNXM162429 -> MNXM1 + MNXM10 + MNXM734585 in the cytosol_7. MNXR151007_c7, encoded by HLX49_RS03635 and HLX49_RS03630 and HLX49_RS03625.
- MNXM1 + MNXM10 + MNXM29311 -> MNXM8 + MNXM730407 in the cytosol_7. MNXR120888_c7_r, no gene assigned.
- MNXM8 + MNXM730407 -> MNXM1 + MNXM10 + MNXM29311 in the cytosol_7. MNXR120888_c7, encoded by (HLX49_RS00850 or HLX49_RS00780 or HLX49_RS09500 or HLX49_RS09495 or HLX49_RS10370) and HLX49_RS08400.
- MNXM1 + MNXM738702 + MNXM732881 -> MNXM5 + MNXM1118 in the cytosol_7. MNXR147597_c7_r, encoded by HLX49_RS02945 or HLX49_RS06010 or HLX49_RS05990 or HLX49_RS06195 or HLX49_RS12535 or HLX49_RS12975 or HLX49_RS14125.
- MNXM5 + MNXM1469 -> MNXM1 + MNXM738702 + MNXM5960 in the cytosol_7. MNXR135780_c7_r, encoded by HLX49_RS04545.
- MNXM1 + MNXM738702 + MNXM518 -> MNXM5 + MNXM1686 in the cytosol_7. MNXR107662_c7_r, encoded by HLX49_RS00855 and HLX49_RS05975.
- MNXM5 + MNXM728537 -> MNXM1 + MNXM738702 + MNXM728711 in the cytosol_7. MNXR135782_c7_r, encoded by HLX49_RS03975 or HLX49_RS09945 or HLX49_RS10095 or HLX49_RS16540.
- 2 MNXM1 + MNXM738702 + MNXM735208 -> H2O + MNXM5 + MNXM479 in the cytosol_7. MNXR95016_c7_r, encoded by HLX49_RS09035.
- MNXM5 + MNXM162372 -> MNXM1 + MNXM738702 + MNXM5961 in the cytosol_7. MNXR135784_c7_r, encoded by HLX49_RS03975 or HLX49_RS09945 or HLX49_RS10095 or HLX49_RS16540.
- 2 MNXM1 + MNXM738702 + MNXM268 -> H2O + MNXM5 + MNXM741240 in the cytosol_7. MNXR148007_c7_r, encoded by HLX49_RS01000 or HLX49_RS00770 or HLX49_RS00710 or HLX49_RS02945 or HLX49_RS06010 or HLX49_RS05990 or HLX49_RS06195 or HLX49_RS12535 or HLX49_RS12975 or HLX49_RS14125 or HLX49_RS14525.
- MNXM5 + MNXM728703 -> MNXM1 + MNXM738702 + MNXM5958 in the cytosol_7. MNXR135788_c7_r, no gene assigned.
- MNXM1 + MNXM738702 + MNXM153 -> MNXM5 + MNXM988 in the cytosol_7. MNXR108104_c7_r, encoded by HLX49_RS01000 or HLX49_RS00770 or HLX49_RS00710 or HLX49_RS02945 or HLX49_RS06010 or HLX49_RS05990 or HLX49_RS06195 or HLX49_RS12535 or HLX49_RS12975 or HLX49_RS14125 or HLX49_RS14525.
- MNXM5 + MNXM1202 -> MNXM1 + MNXM738702 + MNXM726902 in the cytosol_7. MNXR145320_c7_r, encoded by HLX49_RS09335 or HLX49_RS11210.
- MNXM1 + MNXM738702 + MNXM729361 -> MNXM5 + MNXM732651 in the cytosol_7. MNXR108148_c7_r, encoded by HLX49_RS09310.
- MNXM727276 + MNXM5 + MNXM172 -> MNXM1 + MNXM738702 + MNXM1104774 in the cytosol_7. MNXR188864_c7_r, encoded by HLX49_RS04480 or HLX49_RS07165.
- MNXM1 + MNXM738702 + MNXM732894 -> MNXM5 + MNXM169484 in the cytosol_7. MNXR148251_c7_r, encoded by HLX49_RS00220 and HLX49_RS00215.
- 2 MNXM1 + MNXM9 + MNXM728294 + MNXM1339 -> H2O + MNXM3 + MNXM741486 in the cytosol_7. MNXR146403_c7_r, encoded by HLX49_RS03180 or HLX49_RS05395 or HLX49_RS13665.
- MNXM3 + MNXM731281 -> MNXM1 + MNXM40333 + MNXM186 in the cytosol_7. MNXR146759_c7, encoded by HLX49_RS13670 or HLX49_RS16735.
- H2O + MNXM1 + MNXM1104459 -> MNXM1104561 in the cytosol_7. MNXR190216_c7_r, no gene assigned.
- MNXM1104561 -> H2O + MNXM1 + MNXM1104459 in the cytosol_7. MNXR190216_c7, encoded by HLX49_RS08410.
- MNXM1 + MNXM1104266 + MNXM1104459 -> MNXM727276 + MNXM738151 in the cytosol_7. MNXR111674_c7_r, encoded by HLX49_RS07620.
- MNXM3 + MNXM727276 + MNXM4586 -> MNXM11 + MNXM728294 + MNXM5745 in the cytosol_7. MNXR134816_c7, encoded by HLX49_RS01930 or HLX49_RS11220.
- MNXM728294 + MNXM737340 -> MNXM1103622 in the cytosol_7. MNXR190613_c7_r, encoded by HLX49_RS14030.
- 2 MNXM1 + MNXM728294 + MNXM1105928 -> H2O + MNXM1105937 in the cytosol_7. MNXR192649_c7_r, no gene assigned.
- H2O + MNXM1105937 -> 2 MNXM1 + MNXM728294 + MNXM1105928 in the cytosol_7. MNXR192649_c7, encoded by HLX49_RS05315.
- MNXM1 + MNXM738702 + MNXM733010 -> 2 H2O + MNXM5 + MNXM848 in the cytosol_7. MNXR105368_c7_r, encoded by HLX49_RS00580 or HLX49_RS03045 or HLX49_RS09485 or HLX49_RS10375.
- 2 MNXM1 + MNXM738702 + MNXM3473 -> H2O + MNXM5 + MNXM1633 in the cytosol_7. MNXR94841_c7_r, encoded by HLX49_RS01000 or HLX49_RS00770 or HLX49_RS00710 or HLX49_RS02945 or HLX49_RS06010 or HLX49_RS05990 or HLX49_RS06195 or HLX49_RS12535 or HLX49_RS12975 or HLX49_RS14125 or HLX49_RS14525.
- 2 MNXM1 + MNXM738702 + MNXM3287 -> H2O + MNXM5 + MNXM4183 in the cytosol_7. MNXR105380_c7_r, encoded by HLX49_RS00200.
- 2 MNXM1 + MNXM738702 + MNXM730643 -> H2O + MNXM5 + MNXM730543 in the cytosol_7. MNXR94929_c7_r, encoded by HLX49_RS06010 or HLX49_RS05990 or HLX49_RS06195 or HLX49_RS12535 or HLX49_RS12975 or HLX49_RS14125.
- MNXM1 + MNXM39 + MNXM166598 -> H2O + MNXM5015 in the cytosol_7. MNXR143543_c7_r, encoded by HLX49_RS13005 or HLX49_RS16250.
- H2O + MNXM5015 -> MNXM1 + MNXM39 + MNXM166598 in the cytosol_7. MNXR143543_c7, encoded by HLX49_RS01000 or HLX49_RS00705 or HLX49_RS00710 or HLX49_RS06010 or HLX49_RS05990 or HLX49_RS06195 or HLX49_RS12535 or HLX49_RS14010 or HLX49_RS14125 or HLX49_RS14525.
- MNXM1 + MNXM26 + MNXM731932 -> MNXM732923 + MNXM731457 in the cytosol_7. MNXR134492_c7_r, encoded by HLX49_RS03350 or HLX49_RS06735 or HLX49_RS07480.
- MNXM732923 + MNXM731457 -> MNXM1 + MNXM26 + MNXM731932 in the cytosol_7. MNXR134492_c7, encoded by HLX49_RS06010 or HLX49_RS05990 or HLX49_RS06195 or HLX49_RS12535 or HLX49_RS12975 or HLX49_RS14125.
- MNXM1 + MNXM39 + MNXM1102965 -> H2O + MNXM1103590 in the cytosol_7. MNXR189541_c7_r, encoded by HLX49_RS01000 or HLX49_RS00770 or HLX49_RS00710 or HLX49_RS02945 or HLX49_RS06010 or HLX49_RS05990 or HLX49_RS06195 or HLX49_RS12535 or HLX49_RS12975 or HLX49_RS14125 or HLX49_RS14525.
- 2 MNXM1 + MNXM738702 + MNXM2800 -> H2O + MNXM5 + MNXM831 in the cytosol_7. MNXR109317_c7_r, encoded by HLX49_RS12680.
- MNXM1 + MNXM738702 + MNXM831 -> MNXM5 + MNXM1994 in the cytosol_7. MNXR109407_c7_r, encoded by HLX49_RS03675 or HLX49_RS10335.
- 5 MNXM1 + MNXM9 + MNXM40333 + MNXM741311 -> H2O + MNXM3 + MNXM726058 + MNXM90960 in the cytosol_7. MNXR151668_c7_r, encoded by HLX49_RS03990.
- MNXM3 + MNXM704 -> MNXM1 + MNXM40333 + MNXM266 in the cytosol_7. MNXR95433_c7, encoded by HLX49_RS01430.
- 2 MNXM1 + MNXM738702 + MNXM3331 -> H2O + MNXM5 + MNXM4077 in the cytosol_7. MNXR109459_c7_r, encoded by HLX49_RS14400.
- MNXM1 + MNXM1104266 + MNXM731835 -> MNXM26 + MNXM726795 in the cytosol_7. MNXR149233_c7_r, encoded by HLX49_RS08410.
- MNXM26 + MNXM725881 -> MNXM1 + MNXM1104266 + MNXM733969 in the cytosol_7. MNXR108502_c7_r, encoded by HLX49_RS08410.
- MNXM1104266 + MNXM1106061 -> MNXM727276 + MNXM739237 in the cytosol_7. MNXR111536_c7, encoded by HLX49_RS11755.
- MNXM3 + MNXM727276 + MNXM3272 -> MNXM11 + MNXM728294 + MNXM5744 in the cytosol_7. MNXR134817_c7, encoded by HLX49_RS11220.
- MNXM3 + MNXM727276 + MNXM3273 -> MNXM11 + MNXM728294 + MNXM5746 in the cytosol_7. MNXR134818_c7, encoded by HLX49_RS11220.
- MNXM3 + MNXM727276 + MNXM4587 -> MNXM11 + MNXM728294 + MNXM5742 in the cytosol_7. MNXR134819_c7, encoded by HLX49_RS05300 and HLX49_RS05305 and (HLX49_RS08250 or HLX49_RS09775).
- MNXM3 + MNXM727276 + MNXM734130 -> MNXM11 + MNXM728294 + MNXM5741 in the cytosol_7. MNXR134820_c7, encoded by HLX49_RS00815 or HLX49_RS03160 or HLX49_RS07370 or HLX49_RS07620 or HLX49_RS08420 or HLX49_RS10385 or HLX49_RS10390 or HLX49_RS02090.
- MNXM3 + MNXM314 + MNXM727276 -> MNXM1 + MNXM11 + MNXM728294 + MNXM1104283 in the cytosol_7. MNXR191004_c7, no gene assigned.
- H2O + MNXM1104283 -> MNXM1 + MNXM314 + MNXM727276 in the cytosol_7. MNXR190984_c7, encoded by HLX49_RS00965 or HLX49_RS07090 or HLX49_RS07450 or HLX49_RS10885 or HLX49_RS12505.
- 2 MNXM1 + MNXM738702 + MNXM6362 -> H2O + MNXM5 + MNXM6361 in the cytosol_7. MNXR109745_c7_r, encoded by HLX49_RS06735.
- 2 MNXM1 + MNXM738702 + MNXM4661 -> H2O + MNXM5 + MNXM4040 in the cytosol_7. MNXR109746_c7_r, encoded by HLX49_RS08410.
- MNXM1 + MNXM738702 + MNXM936 -> MNXM5 + MNXM582 in the cytosol_7. MNXR109861_c7_r, encoded by HLX49_RS10600.
- MNXM1 + MNXM217 + MNXM1104153 -> H2O + MNXM1104184 in the cytosol_7. MNXR190826_c7_r, encoded by HLX49_RS12070.
- H2O + MNXM1104184 -> MNXM1 + MNXM217 + MNXM1104153 in the cytosol_7. MNXR190826_c7, encoded by HLX49_RS01000 or HLX49_RS02945 or HLX49_RS06010 or HLX49_RS05990 or HLX49_RS06195 or HLX49_RS12535 or HLX49_RS12975 or HLX49_RS14125 or HLX49_RS14525.
- MNXM1 + MNXM738702 + MNXM310 -> MNXM5 + MNXM732881 in the cytosol_7. MNXR145410_c7_r, encoded by HLX49_RS01545.
- MNXM1 + MNXM738702 + MNXM733586 -> MNXM5 + MNXM733956 in the cytosol_7. MNXR153351_c7_r, encoded by HLX49_RS02515 or HLX49_RS11660 or HLX49_RS16515.
- 2 MNXM1 + MNXM738702 + MNXM726760 -> H2O + MNXM5 + MNXM2283 in the cytosol_7. MNXR111077_c7_r, encoded by HLX49_RS02335 or HLX49_RS11040 or HLX49_RS12470.
- MNXM1 + MNXM738702 + MNXM733553 -> MNXM5 + MNXM740827 in the cytosol_7. MNXR147860_c7_r, encoded by HLX49_RS08455 and HLX49_RS08460.
- MNXM1 + MNXM733114 + MNXM728026 -> MNXM1104274 + MNXM735038 in the cytosol_7. MNXR148356_c7_r, encoded by HLX49_RS04190.
- MNXM1104274 + MNXM735038 -> MNXM1 + MNXM733114 + MNXM728026 in the cytosol_7. MNXR148356_c7, encoded by (HLX49_RS11470 or HLX49_RS13680 or HLX49_RS16745) and HLX49_RS13675.
- MNXM1 + MNXM91319 + MNXM741540 -> H2O + MNXM740052 in the cytosol_7. MNXR148616_c7_r, encoded by HLX49_RS00585.
- H2O + MNXM740052 -> MNXM1 + MNXM91319 + MNXM741540 in the cytosol_7. MNXR148616_c7, encoded by HLX49_RS07615.
- 2 MNXM1 + MNXM738702 + MNXM737 -> H2O + MNXM5 + MNXM2483 in the cytosol_7. MNXR111261_c7_r, encoded by HLX49_RS03040 or HLX49_RS09490.
- 2 MNXM1 + MNXM738702 + MNXM383 -> H2O + MNXM5 + MNXM518 in the cytosol_7. MNXR95746_c7_r, encoded by HLX49_RS00815 or HLX49_RS06820 or HLX49_RS07370 or HLX49_RS07620 or HLX49_RS08420 or HLX49_RS10385 or HLX49_RS10390.
- MNXM1 + MNXM26 + MNXM732924 -> MNXM418 + MNXM741486 in the cytosol_7. MNXR152863_c7_r, encoded by HLX49_RS12695.
- MNXM418 + MNXM741486 -> MNXM1 + MNXM26 + MNXM732923 in the cytosol_7. MNXR152862_c7, encoded by HLX49_RS04190.
- MNXM1 + MNXM733032 + MNXM8675 -> MNXM7696 + MNXM5258 in the cytosol_7. MNXR136195_c7_r, encoded by HLX49_RS16445.
- MNXM7696 + MNXM5258 -> MNXM1 + MNXM733032 + MNXM8675 in the cytosol_7. MNXR136195_c7, encoded by HLX49_RS02535.
- MNXM1 + MNXM733032 + MNXM8674 -> MNXM12742 + MNXM5258 in the cytosol_7. MNXR136196_c7_r, encoded by HLX49_RS16445.
- MNXM12742 + MNXM5258 -> MNXM1 + MNXM733032 + MNXM8674 in the cytosol_7. MNXR136196_c7, encoded by HLX49_RS02535.
- MNXM1 + MNXM733032 + MNXM8673 -> MNXM5258 + MNXM12741 in the cytosol_7. MNXR136197_c7_r, encoded by HLX49_RS16445.
- MNXM5258 + MNXM12741 -> MNXM1 + MNXM733032 + MNXM8673 in the cytosol_7. MNXR136197_c7, encoded by HLX49_RS02535.
- MNXM1 + MNXM9 + MNXM40333 + MNXM732402 -> MNXM3 + MNXM60 + MNXM90987 in the cytosol_7. MNXR148205_c7_r, encoded by HLX49_RS01000 or HLX49_RS02945 or HLX49_RS06010 or HLX49_RS05990 or HLX49_RS06195 or HLX49_RS12535 or HLX49_RS12975 or HLX49_RS14125 or HLX49_RS14525.
- MNXM3 + MNXM458 -> MNXM40333 + MNXM2105 in the cytosol_7. MNXR96349_c7, encoded by HLX49_RS00955 or HLX49_RS10760.
- MNXM40333 + MNXM394 -> MNXM3 + MNXM152 in the cytosol_7. MNXR101937_c7_r, encoded by HLX49_RS13825.
- MNXM40333 + MNXM152 -> MNXM1 + MNXM3 + MNXM257 in the cytosol_7. MNXR97804_c7_r, encoded by HLX49_RS01180.
- 2 MNXM1 + MNXM738702 + MNXM5656 -> H2O + MNXM5 + MNXM2968 in the cytosol_7. MNXR111838_c7_r, encoded by HLX49_RS05990 or HLX49_RS14525.
- MNXM1 + MNXM12330 + MNXM2917 -> H2O + MNXM91637 in the cytosol_7. MNXR101066_c7_r, encoded by HLX49_RS06560.
- H2O + MNXM91637 -> MNXM1 + MNXM12330 + MNXM2917 in the cytosol_7. MNXR101066_c7, encoded by HLX49_RS14895.
- MNXM1 + MNXM29 + MNXM726965 -> H2O + MNXM726749 in the cytosol_7. MNXR149049_c7_r, encoded by HLX49_RS08410.
- MNXM1 + MNXM735019 + MNXM9542 -> H2O + MNXM4621 in the cytosol_7. MNXR111810_c7_r, encoded by HLX49_RS07975.
- H2O + MNXM4621 -> MNXM1 + MNXM735019 + MNXM9542 in the cytosol_7. MNXR111810_c7, encoded by HLX49_RS06560.
- MNXM1 + MNXM735019 + MNXM10169 -> H2O + MNXM5857 in the cytosol_7. MNXR111813_c7_r, encoded by HLX49_RS00530.
- H2O + MNXM5857 -> MNXM1 + MNXM735019 + MNXM10169 in the cytosol_7. MNXR111813_c7, encoded by HLX49_RS16110.
- MNXM1 + MNXM3668 + MNXM2917 -> H2O + MNXM4044 in the cytosol_7. MNXR101454_c7_r, encoded by HLX49_RS08380 or HLX49_RS08375.
- H2O + MNXM4044 -> MNXM1 + MNXM3668 + MNXM2917 in the cytosol_7. MNXR101454_c7, encoded by HLX49_RS16110.
- MNXM1 + MNXM738702 + MNXM1104491 -> MNXM5 + MNXM1105855 in the cytosol_7. MNXR192435_c7_r, encoded by HLX49_RS00955 or HLX49_RS10760.
- MNXM1105855 -> MNXM1107898 in the cytosol_7. MNXR145972_c7, encoded by HLX49_RS13110.
- MNXM1 + MNXM738702 + MNXM5071 -> MNXM5 + MNXM737068 in the cytosol_7. MNXR173195_c7_r, encoded by HLX49_RS10020.
- MNXM1 + MNXM738702 + MNXM730690 -> MNXM5 + MNXM740330 in the cytosol_7. MNXR173234_c7_r, encoded by HLX49_RS06380 and (HLX49_RS11470 or HLX49_RS13680) and HLX49_RS11465.
- MNXM1 + MNXM738702 + MNXM735718 -> MNXM5 + MNXM740330 in the cytosol_7. MNXR173235_c7_r, encoded by HLX49_RS09375.
- MNXM1 + MNXM738702 + MNXM732880 -> MNXM5 + MNXM1255 in the cytosol_7. MNXR116013_c7_r, encoded by HLX49_RS10180 or HLX49_RS10190.
- MNXM1 + MNXM738702 + MNXM909 -> MNXM5 + MNXM90191 in the cytosol_7. MNXR103108_c7_r, encoded by HLX49_RS06120.
- MNXM8 + MNXM90191 -> MNXM1 + MNXM10 + MNXM909 in the cytosol_7. MNXR95713_c7, encoded by HLX49_RS00850 or HLX49_RS09500 or HLX49_RS09495 or HLX49_RS10370.
- MNXM1 + MNXM25 + MNXM319 -> MNXM738068 + MNXM820 in the cytosol_7. MNXR104380_c7_r, encoded by HLX49_RS02005.
- MNXM738068 + MNXM727657 -> MNXM1 + MNXM124865 + MNXM1105116 in the cytosol_7. MNXR147877_c7, encoded by HLX49_RS06055.
- MNXM1 + MNXM738702 + MNXM310 -> MNXM5 + MNXM909 in the cytosol_7. MNXR101007_c7_r, encoded by HLX49_RS01000 or HLX49_RS02945 or HLX49_RS06010 or HLX49_RS05990 or HLX49_RS06195 or HLX49_RS12535 or HLX49_RS14525.
- H2O + MNXM8 + MNXM909 -> 2 MNXM1 + MNXM10 + MNXM731834 in the cytosol_7. MNXR101019_c7, encoded by HLX49_RS09535.
- MNXM1 + MNXM738702 + MNXM936 -> MNXM5 + MNXM34979 in the cytosol_7. MNXR173599_c7_r, encoded by HLX49_RS00955 or HLX49_RS10760.
- MNXM8 + MNXM909 -> MNXM1 + MNXM10 + MNXM310 in the cytosol_7. MNXR101008_c7, encoded by HLX49_RS00915.
- MNXM1103718 + MNXM738068 + MNXM735771 -> 2 MNXM1 + MNXM11 + MNXM1103302 + MNXM730898 in the cytosol_7. MNXR188696_c7, encoded by HLX49_RS11210.
- MNXM3 + MNXM738068 + MNXM735771 -> 2 MNXM1 + MNXM11 + MNXM728294 + MNXM730898 in the cytosol_7. MNXR103120_c7, encoded by HLX49_RS10365.
- MNXM738068 + MNXM820 -> MNXM1 + MNXM25 + MNXM319 in the cytosol_7. MNXR104380_c7, encoded by HLX49_RS09375.
- MNXM25 + MNXM123 -> MNXM124865 + MNXM820 in the cytosol_7. MNXR104382_c7_r, encoded by HLX49_RS08410.
- MNXM652 + MNXM820 -> MNXM1 + MNXM738804 + MNXM25 in the cytosol_7. MNXR104383_c7, no gene assigned.
- MNXM69 + MNXM25 -> MNXM3963 in the cytosol_7. MNXR173102_c7_r, encoded by HLX49_RS00955 or HLX49_RS10760.
- MNXM3963 -> H2O + MNXM1092518 in the cytosol_7. MNXR173260_c7, encoded by HLX49_RS13110.
- H2O + MNXM1092518 -> MNXM3963 in the cytosol_7. MNXR173260_c7_r, encoded by HLX49_RS06020 or HLX49_RS06915 or HLX49_RS10355 or HLX49_RS12070.
- MNXM3963 -> MNXM1107753 in the cytosol_7. MNXR173177_c7_r, encoded by HLX49_RS10020.
- MNXM1107753 -> MNXM162 in the cytosol_7. MNXR191572_c7, encoded by HLX49_RS08170.
- MNXM162 -> MNXM1107753 in the cytosol_7. MNXR191572_c7_r, encoded by HLX49_RS08170.
- MNXM1107753 -> MNXM3963 in the cytosol_7. MNXR173177_c7, encoded by HLX49_RS05270.
- MNXM3 + MNXM738804 + MNXM90882 -> MNXM1 + MNXM11 + MNXM728294 + MNXM741324 in the cytosol_7. MNXR145600_c7, encoded by HLX49_RS01740 or HLX49_RS01975 or HLX49_RS05935.
- MNXM738804 -> MNXM652 + MNXM1454 in the cytosol_7. MNXR112155_c7, encoded by HLX49_RS04475.
- H2O + MNXM1454 -> MNXM729302 + MNXM159 in the cytosol_7. MNXR112157_c7, encoded by HLX49_RS07940.
- MNXM729302 + MNXM1287 -> H2O + MNXM496 in the cytosol_7. MNXR153597_c7_r, encoded by HLX49_RS06735 or HLX49_RS07480 or HLX49_RS12530.
- H2O + MNXM496 -> MNXM729302 + MNXM1287 in the cytosol_7. MNXR153597_c7, encoded by HLX49_RS14400.
- H2O + MNXM1287 -> MNXM741173 + MNXM39 in the cytosol_7. MNXR101945_c7, encoded by HLX49_RS00895.
- MNXM39 + MNXM618 -> MNXM291 + MNXM738242 in the cytosol_7. MNXR99616_c7_r, encoded by HLX49_RS14290.
- MNXM291 + MNXM738242 -> MNXM39 + MNXM618 in the cytosol_7. MNXR99616_c7, encoded by HLX49_RS15425.
- MNXM741173 + MNXM276 -> MNXM20 + MNXM738804 in the cytosol_7. MNXR95923_c7, encoded by HLX49_RS02175.
- MNXM727276 + MNXM8 + MNXM20 -> MNXM10 + MNXM13 + MNXM1104774 in the cytosol_7. MNXR190634_c7, encoded by HLX49_RS07620.
- MNXM3 + MNXM20 + MNXM60 -> MNXM1 + MNXM9 + MNXM40333 + MNXM1093495 in the cytosol_7. MNXR111772_c7, encoded by HLX49_RS10600.
- MNXM40333 + MNXM572 -> MNXM1 + MNXM3 + MNXM234 in the cytosol_7. MNXR105160_c7_r, encoded by HLX49_RS08115.
- MNXM3 + MNXM341 -> MNXM1 + MNXM40333 + MNXM734080 in the cytosol_7. MNXR100390_c7, encoded by HLX49_RS10900.
- MNXM40333 + MNXM360 -> MNXM3 + MNXM411 in the cytosol_7. MNXR101939_c7_r, encoded by HLX49_RS00440 or HLX49_RS06915 or HLX49_RS09375.
- MNXM3 + MNXM419 -> MNXM1 + MNXM40333 + MNXM454 in the cytosol_7. MNXR103362_c7, no gene assigned.
- MNXM40333 + MNXM452 -> MNXM3 + MNXM572 in the cytosol_7. MNXR101938_c7_r, encoded by HLX49_RS09025.
- MNXM3 + MNXM602 -> MNXM1 + MNXM40333 + MNXM1265 in the cytosol_7. MNXR104379_c7, encoded by HLX49_RS09375.
- MNXM73 + MNXM1265 -> MNXM9 + MNXM1365 in the cytosol_7. MNXR103226_c7, encoded by HLX49_RS05515 and HLX49_RS05510.
- MNXM1365 -> MNXM9 + MNXM337 in the cytosol_7. MNXR96709_c7, encoded by HLX49_RS00955 or HLX49_RS10760.
- MNXM37 + MNXM337 -> MNXM1 + MNXM741173 + MNXM23 + MNXM188 in the cytosol_7. MNXR95843_c7, no gene assigned.
- MNXM3 + MNXM741173 + MNXM33047 -> MNXM1 + MNXM9 + MNXM40333 + MNXM723237 in the cytosol_7. MNXR135408_c7, encoded by HLX49_RS06020 or HLX49_RS10355.
- MNXM40333 + MNXM733934 -> MNXM1 + MNXM3 + MNXM738283 in the cytosol_7. MNXR146087_c7_r, no gene assigned.
- MNXM3 + MNXM548 -> MNXM1 + MNXM40333 + MNXM366 in the cytosol_7. MNXR103357_c7, encoded by HLX49_RS10900.
- MNXM40333 + MNXM728062 -> MNXM3 + MNXM2174 in the cytosol_7. MNXR145773_c7_r, encoded by HLX49_RS04190.
- MNXM3 + MNXM2174 -> MNXM40333 + MNXM728062 in the cytosol_7. MNXR145773_c7, encoded by HLX49_RS00580 or HLX49_RS03045 or HLX49_RS09485 or HLX49_RS10375.
- MNXM40333 + MNXM4296 -> MNXM1 + MNXM3 + MNXM1137660 in the cytosol_7. MNXR108581_c7_r, encoded by HLX49_RS06735.
- MNXM3 + MNXM731177 -> MNXM1 + MNXM40333 + MNXM732594 in the cytosol_7. MNXR151239_c7, encoded by HLX49_RS12415.
- MNXM40333 + MNXM6057 -> MNXM3 + MNXM734512 in the cytosol_7. MNXR149349_c7_r, encoded by HLX49_RS01000 or HLX49_RS06010 or HLX49_RS05990 or HLX49_RS12535 or HLX49_RS14525.
- MNXM3 + MNXM529 + MNXM741612 -> MNXM1 + MNXM9 + MNXM1446 + MNXM40333 in the cytosol_7. MNXR147821_c7, encoded by HLX49_RS00240.
- MNXM1104679 + MNXM1446 + MNXM3 -> MNXM1 + MNXM9 + MNXM40333 + MNXM732168 in the cytosol_7. MNXR148841_c7, encoded by HLX49_RS08410.
- MNXM40333 + MNXM1107828 -> MNXM3 + MNXM738571 in the cytosol_7. MNXR147576_c7_r, no gene assigned.
- MNXM3 + MNXM727034 -> MNXM1 + MNXM40333 + MNXM373 in the cytosol_7. MNXR95885_c7, encoded by HLX49_RS15980.
- MNXM40333 + MNXM93334 -> MNXM3 + MNXM93335 in the cytosol_7. MNXR135312_c7_r, encoded by HLX49_RS08410.
- MNXM3 + MNXM1107945 -> MNXM1 + MNXM40333 + MNXM1103932 in the cytosol_7. MNXR145948_c7, encoded by HLX49_RS01000 or HLX49_RS02945 or HLX49_RS06010 or HLX49_RS05990 or HLX49_RS06195 or HLX49_RS12535 or HLX49_RS12975 or HLX49_RS14125 or HLX49_RS14525.
- MNXM40333 + MNXM83 -> MNXM1 + MNXM3 + MNXM11919 in the cytosol_7. MNXR113468_c7_r, no gene assigned.
- H2O + MNXM3 + MNXM741486 -> 2 MNXM1 + MNXM9 + MNXM728294 + MNXM1339 in the cytosol_7. MNXR146403_c7, encoded by HLX49_RS00220 and HLX49_RS00215.
- MNXM9 + MNXM1106995 -> MNXM1105935 + MNXM1106067 in the cytosol_7. MNXR191267_c7, encoded by HLX49_RS03040 or HLX49_RS09490.
- MNXM9 + MNXM3 -> MNXM40333 + MNXM11 in the cytosol_7. MNXR103114_c7, encoded by HLX49_RS13670 or HLX49_RS16735.
- MNXM9 + MNXM1106995 -> MNXM1106067 + MNXM2138 in the cytosol_7. MNXR115123_c7, encoded by HLX49_RS03095.
- MNXM9 + MNXM1365 -> MNXM73 + MNXM1265 in the cytosol_7. MNXR103226_c7_r, encoded by HLX49_RS10365.
- H2O + MNXM73 + MNXM258 -> MNXM9 + MNXM1219 in the cytosol_7. MNXR97218_c7, encoded by HLX49_RS15935.
- MNXM1219 -> MNXM9 + MNXM736874 in the cytosol_7. MNXR153354_c7, encoded by HLX49_RS00850 or HLX49_RS05980 or HLX49_RS09500 or HLX49_RS09495 or HLX49_RS10370.
- MNXM736874 -> H2O + MNXM611 in the cytosol_7. MNXR153359_c7, encoded by (HLX49_RS11470 or HLX49_RS13675 or HLX49_RS13680 or HLX49_RS16745) and (HLX49_RS13670 or HLX49_RS16735).
- MNXM9 + MNXM6921 -> MNXM1103205 + MNXM1993 in the cytosol_7. MNXR111790_c7_r, encoded by HLX49_RS06735.
- MNXM1993 + MNXM5554 -> MNXM9 + MNXM6908 in the cytosol_7. MNXR111786_c7_r, encoded by HLX49_RS01000 or HLX49_RS02945 or HLX49_RS06010 or HLX49_RS05990 or HLX49_RS06195 or HLX49_RS12535 or HLX49_RS12975 or HLX49_RS14125 or HLX49_RS14525.
- MNXM9 + MNXM6122 -> MNXM1108138 + MNXM1993 in the cytosol_7. MNXR150189_c7_r, encoded by HLX49_RS01000 or HLX49_RS02945 or HLX49_RS06010 or HLX49_RS05990 or HLX49_RS06195 or HLX49_RS12535 or HLX49_RS12975 or HLX49_RS14125.
- MNXM9 + MNXM730135 -> H2O + MNXM662 in the cytosol_7. MNXR104823_c7_r, no gene assigned.
- H2O + MNXM662 -> MNXM9 + MNXM730135 in the cytosol_7. MNXR104823_c7, encoded by HLX49_RS03375.
- H2O + MNXM730135 -> MNXM1 + MNXM1104899 + MNXM962 in the cytosol_7. MNXR104901_c7, encoded by HLX49_RS00955 or HLX49_RS10760.
- H2O + MNXM73 -> MNXM275 in the cytosol_7. MNXR97932_c7_r, encoded by HLX49_RS00960.
- MNXM275 -> H2O + MNXM73 in the cytosol_7. MNXR97932_c7, encoded by HLX49_RS10180 or HLX49_RS10190.
- MNXM275 -> MNXM727604 in the cytosol_7. MNXR102547_c7, encoded by HLX49_RS02435 and HLX49_RS05955 and HLX49_RS10685 and HLX49_RS14355.
- MNXM727604 -> MNXM275 in the cytosol_7. MNXR102547_c7_r, encoded by HLX49_RS05135 or HLX49_RS14405.
- MNXM3 + MNXM1106099 -> MNXM40333 + MNXM1101891 in the cytosol_7. MNXR148381_c7, encoded by HLX49_RS01030.